One subsystem of Path2Models BMID000000141566, a genome-scale metabolic model of Mycobacterium tuberculosis RGTB327: 2 reactions and 3 genes.
The model assigns no subsystems; reactions are grouped by the KEGG pathway of their KEGG reaction, so a group may be only a fragment of its pathway. Arrows are two-way because the pipeline did not curate directions.

1. 2-phenylacetamide amidohydrolase, EC 3.5.1.4
   H(+) + H2O + 2-phenylacetamide <=> H(+) + NH4(+) + phenylacetate  (intracellular)
   Genes: MRGA327_07915 or MRGA327_19520 or MRGA327_20835
   KEGG R02540

2. R05551, EC 3.5.1.4, 3.5.1.49
   H2O + acrylamide <=> acrylate + NH4(+)  (intracellular)
   Genes: MRGA327_07915 or MRGA327_19520 or MRGA327_20835
   KEGG R05551

Genes: MRGA327_07915, MRGA327_19520, MRGA327_20835

Subsystem: Styrene degradation